Biotin metabolism in Synechococcus sp. WH 7803
Subsystem of KBase model GCF_000063505.1, a genome-scale metabolic model of Synechococcus sp. WH 7803. It holds 3 reactions and 3 genes.
The model file names no subsystems; reactions are grouped by the subsystem or pathway that their identifiers have in BiGG, VMH, KEGG or MetaCyc, so a group may be only a fragment of its pathway.

reaction | equation | compartment | EC | gene rule | PMID
rxn02297_c0: 6-Carboxyhexanoyl-CoA:L-alanine C-carboxyhexanoyltransferase (decarboxylating) | L-Alanine + H+ + Pimeloyl-CoA => CoA + CO2 + 8-Amino-7-oxononanoate | cytosol | 2.3.1.47 | SYNWH7803_RS10090 | -
rxn02312_c0: S-Adenosyl-L-methionine:8-amino-7-oxononanoate aminotransferase | S-Adenosyl-L-methionine + 8-Amino-7-oxononanoate <=> 7-8-Diaminononanoate + S-Adenosyl-4-methylthio-2-oxobutanoate | cytosol | 2.6.1.62 | SYNWH7803_RS10115 | -
rxn02277_c0: 7,8-Diaminononanoate:carbon-dioxide cyclo-ligase | ATP + CO2 + 7-8-Diaminononanoate => ADP + Phosphate + 3 H+ + Dethiobiotin | cytosol | 6.3.3.3 | SYNWH7803_RS10105 | -

Genes: SYNWH7803_RS10115, SYNWH7803_RS10105, SYNWH7803_RS10090